One subsystem of AGORA2 Escherichia coli KTE18, a genome-scale metabolic model of Escherichia coli KTE18, version 2.01: 9 reactions and 11 genes.

1. (S)-3-Hydroxybutanoyl-coa[c] 3-epimerase, EC 5.1.2.3
   (S)-3-hydroxybutanoyl-CoA(4-) ⇌ (R)-3-hydroxybutanoyl-CoA(4-)  (cytosol)
   Genes: (WE3_RS01115 or WE3_RS08970) or (WE3_RS01115 or WE3_RS08970)
   MetaNetX MNXR6494

2. Acetyl-CoA:acetoacetyl-CoA transferase, reversible, EC 2.8.3.8
   Acetoacetyl-CoA + Acetate ⇌ Acetoacetate + Acetyl-CoA  (cytosol)
   Genes: (WE3_RS22490 or WE3_RS09545 or WE3_RS12305) and (WE3_RS12305 or WE3_RS09550 or WE3_RS22490)
   MetaNetX MNXR340

3. (R)-3-Hydroxybutanoate:NAD+ oxidoreductase, EC 1.1.1.30
   (R)-3-hydroxybutyrate + NAD+ ⇌ Acetoacetate + H+ + NADH  (cytosol)
   Genes: WE3_RS07045
   MetaNetX MNXR943

4. Acetyl-CoA:butyrate-CoA transferase, reversible, EC 2.8.3.8
   Acetate + Butanoyl-CoA ⇌ Acetyl-CoA + Butyrate  (cytosol)
   Genes: (WE3_RS12305 or WE3_RS09545 or WE3_RS22490) and (WE3_RS12305 or WE3_RS09550 or WE3_RS22490)
   MetaNetX MNXR980

5. glutaryl-CoA dehydrogenase, EC 1.3.8.6
   FAD + glutaryl-CoA(5-) + H+ → crotonoyl-CoA(4-) + CO2 + FADH2  (cytosol)
   MetaNetX MNXR83034

6. acyl-CoA dehydrogenase (butanoyl-CoA), EC 1.3.8.1
   crotonoyl-CoA(4-) + H+ + NADH ⇌ Butanoyl-CoA + NAD+  (cytosol)
   Genes: WE3_RS19055
   MetaNetX MNXR410

7. malate decarboxylating oxidoreductase (decarboxylating), EC 1.1.1.83
   D-Malate + NAD+ → CO2 + NADH + Pyruvate  (cytosol)
   Genes: WE3_RS0123730 and WE3_RS0123730
   MetaNetX MNXR3382

8. succinate-semialdehyde dehydrogenase (NAD), reversible, EC 1.2.1.16, 1.2.1.24
   H2O + NAD+ + Succinic semialdehyde ⇌ 2 H+ + NADH + Succinate  (cytosol)
   Genes: WE3_RS12935
   MetaNetX MNXR4909

9. succinate-semialdehyde dehydrogenase (NADP), reversible, EC 1.2.1.16
   H2O + NADP+ + Succinic semialdehyde ⇌ 2 H+ + NADPH + Succinate  (cytosol)
   Genes: WE3_RS07480
   MetaNetX MNXR4910

Genes: WE3_RS01115, WE3_RS08970, WE3_RS22490, WE3_RS09545, WE3_RS12305, WE3_RS09550, WE3_RS19055, WE3_RS07045, WE3_RS0123730, WE3_RS12935, WE3_RS07480

Subsystem: Butanoate metabolism